Pathway: Biosynthesis of secondary metabolites - Echinicola vietnamensis (part 3 of 3)
KEGG pathway evi01110
Organism: Echinicola vietnamensis (Prokaryotes > Bacteria > Bacteroidota > Echinicola)
Projected from a reference pathway through KEGG orthologs, so not all of it need apply to this organism.

## Further reactions
  N-Acetyl-L-glutamate 5-semialdehyde <=> N-Acetyl-L-glutamate 5-phosphate. N-Acetyl-L-glutamate 5-semialdehyde + Orthophosphate + NADP+ <=> N-Acetyl-L-glutamate 5-phosphate + NADPH + H+ (R03443, EC 1.2.1.38). Catalysed by N-acetyl-gamma-glutamyl-phosphate reductase: Echvi_3847.
  sn-Glycerol 3-phosphate <=> Glycerone phosphate. sn-Glycerol 3-phosphate + NAD+ <=> Glycerone phosphate + NADH + H+ (R00842, EC 1.1.1.94). Catalysed by glycerol-3-phosphate dehydrogenase (NAD(P)+): Echvi_0322.
  sn-Glycerol 3-phosphate <=> Glycerone phosphate. sn-Glycerol 3-phosphate + NADP+ <=> Glycerone phosphate + NADPH + H+ (R00844, EC 1.1.1.94). Catalysed by glycerol-3-phosphate dehydrogenase (NAD(P)+): Echvi_0322.
  sn-Glycerol 3-phosphate <=> Glycerone phosphate. sn-Glycerol 3-phosphate + FAD <=> Glycerone phosphate + FADH2 (R00848, EC 1.1.5.3). Catalysed by glycerol-3-phosphate dehydrogenase: Echvi_1771.
  sn-Glycerol 3-phosphate <=> 1-Acyl-sn-glycerol 3-phosphate. sn-Glycerol 3-phosphate + Acyl-CoA <=> 1-Acyl-sn-glycerol 3-phosphate + CoA (R00851, EC 2.3.1.15). Catalysed by glycerol-3-phosphate O-acyltransferase: Echvi_0321.
  D-Ribulose 5-phosphate <=> D-Xylulose 5-phosphate (R01529, EC 5.1.3.1). Catalysed by ribulose-phosphate 3-epimerase: Echvi_3575.
  2-Polyprenyl-6-methoxy-1,4-benzoquinone <=> 2-Polyprenyl-3-methyl-6-methoxy-1,4-benzoquinone. 2-Polyprenyl-6-methoxy-1,4-benzoquinone + S-Adenosyl-L-methionine <=> 2-Polyprenyl-3-methyl-6-methoxy-1,4-benzoquinone + S-Adenosyl-L-homocysteine (R08774). Catalysed by demethylmenaquinone methyltransferase / 2-methoxy-6-polyprenyl-1,4-benzoquinol methylase: Echvi_1822.
  D-Fructose 6-phosphate <=> D-Fructose 1,6-bisphosphate. ATP + D-Fructose 6-phosphate <=> ADP + D-Fructose 1,6-bisphosphate (R00756, EC 2.7.1.11). Catalysed by 6-phosphofructokinase 1: Echvi_2325, Echvi_2380, Echvi_3160.
  D-Fructose 1,6-bisphosphate <=> Glycerone phosphate + D-Glyceraldehyde 3-phosphate (R01068, EC 4.1.2.13). Catalysed by fructose-bisphosphate aldolase, class II: Echvi_2849; fructose-bisphosphate aldolase, class I: Echvi_3158.
  D-Glyceraldehyde 3-phosphate <=> Glycerone phosphate (R01015, EC 5.3.1.1). Catalysed by triosephosphate isomerase (TIM): Echvi_1196.
  D-Glyceraldehyde 3-phosphate <=> 3-Phospho-D-glyceroyl phosphate. D-Glyceraldehyde 3-phosphate + Orthophosphate + NAD+ <=> 3-Phospho-D-glyceroyl phosphate + NADH + H+ (R01061, EC 1.2.1.12, 1.2.1.59). Catalysed by glyceraldehyde 3-phosphate dehydrogenase (phosphorylating): Echvi_2946, Echvi_3029; glyceraldehyde-3-phosphate dehydrogenase (NAD(P)+) (phosphorylating): Echvi_3157.
  D-Glyceraldehyde 3-phosphate <=> 3-Phospho-D-glyceroyl phosphate. D-Glyceraldehyde 3-phosphate + Orthophosphate + NADP+ <=> 3-Phospho-D-glyceroyl phosphate + NADPH + H+ (R01063, EC 1.2.1.59). Catalysed by glyceraldehyde-3-phosphate dehydrogenase (NAD(P)+) (phosphorylating): Echvi_3157.
  D-Glyceraldehyde 3-phosphate + D-Fructose 6-phosphate <=> D-Erythrose 4-phosphate + D-Xylulose 5-phosphate. D-Fructose 6-phosphate + D-Glyceraldehyde 3-phosphate <=> D-Erythrose 4-phosphate + D-Xylulose 5-phosphate (R01067, EC 2.2.1.1). Catalysed by transketolase: Echvi_1285, Echvi_1286, Echvi_2926, Echvi_2927.
  D-Glyceraldehyde 3-phosphate + Sedoheptulose 7-phosphate <=> D-Xylulose 5-phosphate + D-Ribose 5-phosphate. Sedoheptulose 7-phosphate + D-Glyceraldehyde 3-phosphate <=> D-Ribose 5-phosphate + D-Xylulose 5-phosphate (R01641, EC 2.2.1.1). Catalysed by transketolase: Echvi_1285, Echvi_1286, Echvi_2926, Echvi_2927.
  D-Ribose 5-phosphate <=> 5-Phospho-alpha-D-ribose 1-diphosphate. ATP + D-Ribose 5-phosphate <=> AMP + 5-Phospho-alpha-D-ribose 1-diphosphate (R01049, EC 2.7.6.1). Catalysed by ribose-phosphate pyrophosphokinase: Echvi_3167, Echvi_4597.
  D-Ribose 5-phosphate <=> D-Ribulose 5-phosphate (R01056, EC 5.3.1.6). Catalysed by ribose 5-phosphate isomerase B: Echvi_1186, Echvi_2860.
  D-Glyceraldehyde 3-phosphate + Sedoheptulose 7-phosphate <=> D-Erythrose 4-phosphate + D-Fructose 6-phosphate. Sedoheptulose 7-phosphate + D-Glyceraldehyde 3-phosphate <=> D-Erythrose 4-phosphate + D-Fructose 6-phosphate (R08575, EC 2.2.1.2). Catalysed by transaldolase: Echvi_2500.
  D-Fructose 6-phosphate <=> D-Fructose 1,6-bisphosphate. D-Fructose 1,6-bisphosphate + H2O <=> D-Fructose 6-phosphate + Orthophosphate (R00762, EC 3.1.3.11). Catalysed by fructose-1,6-bisphosphatase I: Echvi_1826.
  2-Oxoadipate <=> Glutaryl-CoA. 2-Oxoadipate + CoA + NAD+ <=> Glutaryl-CoA + CO2 + NADH + H+ (R01933, EC 1.2.1.-). Catalysed by dihydrolipoyl dehydrogenase: Echvi_0770, Echvi_4609; 2-oxoglutarate dehydrogenase E2 component (dihydrolipoamide succinyltransferase): Echvi_0772, Echvi_2446.
  Glutaryl-CoA <=> Crotonoyl-CoA. Glutaryl-CoA + Electron-transferring flavoprotein <=> Crotonoyl-CoA + Reduced electron-transferring flavoprotein + CO2 (R02488, EC 1.3.8.6). Catalysed by glutaryl-CoA dehydrogenase: Echvi_0738, Echvi_2990.
  Deacetylcephalosporin C <=> Cephalosporin C. Cephalosporin C + H2O <=> Deacetylcephalosporin C + Acetate (R03062, EC 3.1.1.41). Catalysed by cephalosporin-C deacetylase: Echvi_1642.
  Cephalosporin C <=> (7R)-7-(5-Carboxy-5-oxopentanoyl)aminocephalosporinate. Cephalosporin C + H2O + Oxygen <=> (7R)-7-(5-Carboxy-5-oxopentanoyl)aminocephalosporinate + Ammonia + Hydrogen peroxide (R07400, EC 1.4.3.3). Catalysed by D-amino-acid oxidase: Echvi_2065.
  Indole <=> L-Tryptophan. L-Serine + Indole <=> L-Tryptophan + H2O (R00674, EC 4.2.1.20). Catalysed by tryptophan synthase alpha chain: Echvi_2511; tryptophan synthase beta chain: Echvi_2510.
  L-Arginine <=> Urea + L-Ornithine. L-Arginine + H2O <=> L-Ornithine + Urea (R00551, EC 3.5.3.1). Catalysed by arginase: Echvi_2468.
  L-Arginine <=> L-Citrulline. L-Arginine + H2O <=> L-Citrulline + Ammonia (R00552, EC 3.5.3.6). Catalysed by arginine deiminase: Echvi_0116.
  L-Arginine <=> Agmatine. L-Arginine <=> Agmatine + CO2 (R00566, EC 4.1.1.19). Catalysed by arginine decarboxylase: Echvi_2474.
  Agmatine <=> Putrescine. Agmatine + H2O <=> Putrescine + Urea (R01157, EC 3.5.3.11). Catalysed by agmatinase: Echvi_3131.
  Propanoyl-CoA <=> (S)-Methylmalonyl-CoA. ATP + Propanoyl-CoA + HCO3- <=> ADP + Orthophosphate + (S)-Methylmalonyl-CoA (R01859, EC 6.4.1.3). Catalysed by propionyl-CoA carboxylase beta subunit: Echvi_0160.
  Prephenate <=> 3-(4-Hydroxyphenyl)pyruvate. Prephenate + NAD+ <=> 3-(4-Hydroxyphenyl)pyruvate + CO2 + NADH + H+ (R01728, EC 1.3.1.12). Catalysed by prephenate dehydrogenase: Echvi_0125.
  Isocitrate <=> Oxalosuccinate. Isocitrate + NADP+ <=> Oxalosuccinate + NADPH + H+ (R01899, EC 1.1.1.42). Catalysed by isocitrate dehydrogenase: Echvi_1839, Echvi_4068.
  Oxalosuccinate <=> 2-Oxoglutarate. Oxalosuccinate <=> 2-Oxoglutarate + CO2 (R00268, EC 1.1.1.42). Catalysed by isocitrate dehydrogenase: Echvi_1839, Echvi_4068.
  (S)-Malate <=> Fumarate. (S)-Malate <=> Fumarate + H2O (R01082, EC 4.2.1.2). Catalysed by fumarate hydratase, class II: Echvi_1329.
  D-Glucose 1-phosphate <=> alpha-D-Glucose 6-phosphate (R00959, EC 5.4.2.2). Catalysed by phosphoglucomutase: Echvi_2982.
  alpha-D-Glucose 6-phosphate <=> beta-D-Glucose 6-phosphate (R02739, EC 5.3.1.9). Catalysed by glucose-6-phosphate isomerase: Echvi_4036.
  beta-D-Glucose 6-phosphate <=> D-Glucono-1,5-lactone 6-phosphate. beta-D-Glucose 6-phosphate + NADP+ <=> D-Glucono-1,5-lactone 6-phosphate + NADPH + H+ (R02736, EC 1.1.1.363, 1.1.1.49). Catalysed by glucose-6-phosphate 1-dehydrogenase: Echvi_2862.
  D-Glucono-1,5-lactone 6-phosphate <=> 6-Phospho-D-gluconate. D-Glucono-1,5-lactone 6-phosphate + H2O <=> 6-Phospho-D-gluconate (R02035, EC 3.1.1.31). Catalysed by 6-phosphogluconolactonase: Echvi_2863; 6-phosphogluconolactonase: Echvi_3728.
  6-Phospho-D-gluconate <=> D-Ribulose 5-phosphate. 6-Phospho-D-gluconate + NADP+ <=> D-Ribulose 5-phosphate + CO2 + NADPH + H+ (R01528, EC 1.1.1.44). Catalysed by 6-phosphogluconate dehydrogenase: Echvi_0478, Echvi_2861, Echvi_4222.
  6-Phospho-D-gluconate <=> D-Ribulose 5-phosphate. 6-Phospho-D-gluconate + NAD+ <=> D-Ribulose 5-phosphate + CO2 + NADH + H+ (R10221, EC 1.1.1.343). Catalysed by 6-phosphogluconate dehydrogenase: Echvi_0478, Echvi_2861, Echvi_4222.
  beta-D-Glucose 6-phosphate <=> D-Glucono-1,5-lactone 6-phosphate. beta-D-Glucose 6-phosphate + NAD+ <=> D-Glucono-1,5-lactone 6-phosphate + NADH + H+ (R10907, EC 1.1.1.363). Catalysed by glucose-6-phosphate 1-dehydrogenase: Echvi_2862.
  alpha-D-Glucose 6-phosphate <=> beta-D-Fructose 6-phosphate (R02740, EC 5.3.1.9). Catalysed by glucose-6-phosphate isomerase: Echvi_4036.
  alpha-D-Glucose 6-phosphate <=> D-Fructose 6-phosphate (R13199, EC 5.3.1.9). Catalysed by glucose-6-phosphate isomerase: Echvi_4036.
  D-Glucose 1-phosphate <=> D-Glucose 6-phosphate (R08639, EC 5.4.2.2). Catalysed by phosphoglucomutase: Echvi_2982.
  D-Glucose 6-phosphate <=> D-Glucose. ATP + D-Glucose <=> ADP + D-Glucose 6-phosphate (R00299, EC 2.7.1.2). Catalysed by glucokinase: Echvi_3311, Echvi_3420, Echvi_3894.
  D-Glucono-1,5-lactone <=> D-Gluconic acid. D-Glucono-1,5-lactone + H2O <=> D-Gluconic acid (R01519, EC 3.1.1.17). Catalysed by gluconolactonase: Echvi_0323, Echvi_3767.
  D-Glucose 6-phosphate <=> D-Fructose 6-phosphate (R00771, EC 5.3.1.9). Catalysed by glucose-6-phosphate isomerase: Echvi_4036.
  1D-myo-Inositol 3-phosphate <=> myo-Inositol. 1D-myo-Inositol 3-phosphate + H2O <=> myo-Inositol + Orthophosphate (R01187, EC 3.1.3.25). Catalysed by myo-inositol-1(or 4)-monophosphatase: Echvi_0848.
  myo-Inositol <=> 2,4,6/3,5-Pentahydroxycyclohexanone. myo-Inositol + NAD+ <=> 2,4,6/3,5-Pentahydroxycyclohexanone + NADH + H+ (R01183, EC 1.1.1.18). Catalysed by myo-inositol 2-dehydrogenase / D-chiro-inositol 1-dehydrogenase: Echvi_3635.
  Starch <=> Maltose + Dextrin. Starch <=> Dextrin + Maltose (R02112, EC 3.2.1.1). Catalysed by alpha-amylase: Echvi_2850; alpha-amylase: Echvi_0753.
  Maltodextrin <=> Maltose. Maltodextrin + H2O <=> Maltose (R11262, EC 3.2.1.1). Catalysed by alpha-amylase: Echvi_2850; alpha-amylase: Echvi_0753.
  L-Homoserine <=> O-Succinyl-L-homoserine. Succinyl-CoA + L-Homoserine <=> CoA + O-Succinyl-L-homoserine (R01777, EC 2.3.1.46). Catalysed by homoserine O-acetyltransferase/O-succinyltransferase: Echvi_3285.
  O-Succinyl-L-homoserine <=> Succinate + L-Cystathionine. O-Succinyl-L-homoserine + L-Cysteine <=> L-Cystathionine + Succinate (R03260, EC 2.5.1.48). Catalysed by cystathionine gamma-synthase: Echvi_1734.
  Succinate <=> Succinyl-CoA. ATP + Succinate + CoA <=> ADP + Orthophosphate + Succinyl-CoA (R00405, EC 6.2.1.5). Catalysed by succinyl-CoA synthetase alpha subunit: Echvi_0015; succinyl-CoA synthetase beta subunit: Echvi_2908.
  Succinate <=> Fumarate. Quinone + Succinate <=> Hydroquinone + Fumarate (R02164, EC 1.3.5.1). Catalysed by succinate dehydrogenase flavoprotein subunit: Echvi_2795; succinate dehydrogenase iron-sulfur subunit: Echvi_2796; succinate dehydrogenase cytochrome b subunit: Echvi_2794.
  L-Threonine <=> Glycine. L-Threonine <=> Glycine + Acetaldehyde (R00751, EC 4.1.2.48). Catalysed by threonine aldolase: Echvi_4604.
  L-Threonine <=> 2-Oxobutanoate. L-Threonine <=> 2-Oxobutanoate + Ammonia (R00996, EC 4.3.1.19). Catalysed by threonine dehydratase: Echvi_3354.
  (3R,2'S)-Myxol 2'-alpha-L-fucoside <=> (3S,2'S)-4-Ketomyxol 2'-alpha-L-fucoside. (3R,2'S)-Myxol 2'-alpha-L-fucoside + 2 Reduced acceptor + 2 Oxygen <=> (3S,2'S)-4-Ketomyxol 2'-alpha-L-fucoside + 2 Acceptor + 3 H2O (R07557, EC 1.14.99.64). Catalysed by beta-carotene/zeaxanthin 4-ketolase: Echvi_1481.
  Links Echinenone and 3'-Hydroxyechinenone. Echinenone + 2 Reduced ferredoxin + H+ + Oxygen <=> 3'-Hydroxyechinenone + 2 Oxidized ferredoxin + H2O (R07561, EC 1.14.15.24). Catalysed by beta-carotene 3-hydroxylase: Echvi_1255.
  Links 3'-Hydroxyechinenone and Phoenicoxanthin. 3'-Hydroxyechinenone + 2 Reduced acceptor + 2 Oxygen <=> Phoenicoxanthin + 2 Acceptor + 3 H2O (R07566, EC 1.14.99.64). Catalysed by beta-carotene/zeaxanthin 4-ketolase: Echvi_1481.
  Links 3'-Hydroxyechinenone and Adonixanthin. 3'-Hydroxyechinenone + 2 Reduced ferredoxin + H+ + Oxygen <=> Adonixanthin + 2 Oxidized ferredoxin + H2O (R07569, EC 1.14.15.24). Catalysed by beta-carotene 3-hydroxylase: Echvi_1255.
  Adonixanthin <=> Astaxanthin. Adonixanthin + 2 Reduced acceptor + 2 Oxygen <=> Astaxanthin + 2 Acceptor + 3 H2O (R07573, EC 1.14.99.64). Catalysed by beta-carotene/zeaxanthin 4-ketolase: Echvi_1481.
  Echinenone <=> 3-Hydroxyechinenone. Echinenone + 2 Reduced ferredoxin + H+ + Oxygen <=> 3-Hydroxyechinenone + 2 Oxidized ferredoxin + H2O (R07562, EC 1.14.15.24). Catalysed by beta-carotene 3-hydroxylase: Echvi_1255.
  3-Hydroxyechinenone <=> Phoenicoxanthin. 3-Hydroxyechinenone + 2 Reduced acceptor + 2 Oxygen <=> Phoenicoxanthin + 2 Acceptor + 3 H2O (R07567, EC 1.14.99.63). Catalysed by beta-carotene/zeaxanthin 4-ketolase: Echvi_1481.
  3-Hydroxyechinenone <=> Adonixanthin. 3-Hydroxyechinenone + 2 Reduced ferredoxin + H+ + Oxygen <=> Adonixanthin + 2 Oxidized ferredoxin + H2O (R07570, EC 1.14.15.24). Catalysed by beta-carotene 3-hydroxylase: Echvi_1255.
  Zeaxanthin <=> Adonixanthin. Zeaxanthin + 2 Reduced acceptor + 2 Oxygen <=> Adonixanthin + 2 Acceptor + 3 H2O (R07571, EC 1.14.99.64). Catalysed by beta-carotene/zeaxanthin 4-ketolase: Echvi_1481.
  Links beta-Cryptoxanthin and 3'-Hydroxyechinenone. beta-Cryptoxanthin + 2 Reduced acceptor + 2 Oxygen <=> 3'-Hydroxyechinenone + 2 Acceptor + 3 H2O (R07564, EC 1.14.99.63). Catalysed by beta-carotene/zeaxanthin 4-ketolase: Echvi_1481.
  beta-Cryptoxanthin <=> 3-Hydroxyechinenone. beta-Cryptoxanthin + 2 Reduced acceptor + 2 Oxygen <=> 3-Hydroxyechinenone + 2 Acceptor + 3 H2O (R07565, EC 1.14.99.64). Catalysed by beta-carotene/zeaxanthin 4-ketolase: Echvi_1481.
  Penicillin <=> 6-Aminopenicillanate. Penicillin + H2O <=> Carboxylate + 6-Aminopenicillanate (R02170, EC 3.5.1.11). Catalysed by penicillin G amidase: Echvi_4417.
  Fe-coproporphyrin III <=> Coproporphyrin III. Fe-coproporphyrin III + 2 H+ <=> Coproporphyrin III + Fe2+ (R11329, EC 4.99.1.9). Catalysed by protoporphyrin/coproporphyrin ferrochelatase: Echvi_0647.
  Aminofructose 6-phosphate <=> Iminoerythrose 4-phosphate. Aminofructose 6-phosphate + D-Ribose 5-phosphate <=> Iminoerythrose 4-phosphate + Sedoheptulose 7-phosphate (R06590, EC 2.2.1.1). Catalysed by transketolase: Echvi_1285, Echvi_1286, Echvi_2926, Echvi_2927.
  AMP <=> ADP. ATP + AMP <=> 2 ADP (R00127, EC 2.7.4.3). Catalysed by adenylate kinase: Echvi_0593.
  IMP <=> 1-(5'-Phosphoribosyl)-5-formamido-4-imidazolecarboxamide. IMP + H2O <=> 1-(5'-Phosphoribosyl)-5-formamido-4-imidazolecarboxamide (R01127, EC 3.5.4.10). Catalysed by phosphoribosylaminoimidazolecarboxamide formyltransferase / IMP cyclohydrolase: Echvi_1469.
  IMP <=> Xanthosine 5'-phosphate. IMP + NAD+ + H2O <=> Xanthosine 5'-phosphate + NADH + H+ (R01130, EC 1.1.1.205). Catalysed by IMP dehydrogenase: Echvi_1111.
  Xanthosine 5'-phosphate <=> Xanthine. Xanthosine 5'-phosphate + Diphosphate <=> Xanthine + 5-Phospho-alpha-D-ribose 1-diphosphate (R02142, EC 2.4.2.8). Catalysed by hypoxanthine phosphoribosyltransferase: Echvi_0594.
  Xanthosine 5'-phosphate <=> Xanthosine. Xanthosine 5'-phosphate + H2O <=> Xanthosine + Orthophosphate (R02719, EC 3.1.3.5). Catalysed by 5'/3'-nucleotidase: Echvi_3388.
  Xanthosine <=> Xanthine. Xanthosine + Orthophosphate <=> Xanthine + alpha-D-Ribose 1-phosphate (R02297, EC 2.4.2.1). Catalysed by purine-nucleoside phosphorylase: Echvi_0304.
  L-Asparagine <=> L-Aspartate. L-Asparagine + H2O <=> L-Aspartate + Ammonia (R00485, EC 3.5.1.1). Catalysed by L-asparaginase: Echvi_0080; L-asparaginase / beta-aspartyl-peptidase: Echvi_0716.
  Sulfate <=> Adenylyl sulfate. ATP + Sulfate <=> Diphosphate + Adenylyl sulfate (R00529, EC 2.7.7.4). Catalysed by sulfate adenylyltransferase subunit 1: Echvi_0982; sulfate adenylyltransferase subunit 2: Echvi_0983.
  L-Asparagine <=> L-Aspartate. ATP + L-Aspartate + L-Glutamine + H2O <=> AMP + Diphosphate + L-Asparagine + L-Glutamate (R00578, EC 6.3.5.4). Catalysed by asparagine synthase (glutamine-hydrolysing): Echvi_1262.
  N-Acetylornithine <=> L-Ornithine. N-Acetylornithine + H2O <=> Acetate + L-Ornithine (R00669, EC 3.5.1.16). Catalysed by acetylornithine deacetylase: Echvi_3851.
  Ethanol <=> Acetaldehyde. Ethanol + NADP+ <=> Acetaldehyde + NADPH + H+ (R00746, EC 1.1.1.2). Catalysed by alcohol dehydrogenase (NADP+): Echvi_3562.
  Ethanol <=> Acetaldehyde. Ethanol + NAD+ <=> Acetaldehyde + NADH + H+ (R00754, EC 1.1.1.1). Catalysed by alcohol dehydrogenase, propanol-preferring: Echvi_3219.
  5-Phosphoribosylamine <=> 5-Phospho-alpha-D-ribose 1-diphosphate. 5-Phosphoribosylamine + Diphosphate + L-Glutamate <=> L-Glutamine + 5-Phospho-alpha-D-ribose 1-diphosphate + H2O (R01072, EC 2.4.2.14). Catalysed by amidophosphoribosyltransferase: Echvi_4653.
  L-Leucine <=> 4-Methyl-2-oxopentanoate. L-Leucine + H2O + NAD+ <=> 4-Methyl-2-oxopentanoate + Ammonia + NADH + H+ (R01088, EC 1.4.1.9). Catalysed by leucine dehydrogenase: Echvi_1756.
  L-Leucine <=> 4-Methyl-2-oxopentanoate. L-Leucine + 2-Oxoglutarate <=> 4-Methyl-2-oxopentanoate + L-Glutamate (R01090, EC 2.6.1.42). Catalysed by branched-chain amino acid aminotransferase: Echvi_0009, Echvi_1626, Echvi_2202.
  alpha-D-Glucose <=> beta-D-Glucose (R01602, EC 5.1.3.3). Catalysed by aldose 1-epimerase: Echvi_0502, Echvi_0697.
  beta-D-Glucose <=> beta-D-Glucose 6-phosphate. ATP + beta-D-Glucose <=> ADP + beta-D-Glucose 6-phosphate (R01600, EC 2.7.1.2). Catalysed by glucokinase: Echvi_3311, Echvi_3420, Echvi_3894.
  beta-D-Glucose <=> beta-D-Glucose 6-phosphate. Polyphosphate + beta-D-Glucose <=> Polyphosphate + beta-D-Glucose 6-phosphate (R02187, EC 2.7.1.63). Catalysed by polyphosphate glucokinase: Echvi_1909.
  alpha-D-Glucose <=> alpha-D-Glucose 6-phosphate. ATP + alpha-D-Glucose <=> ADP + alpha-D-Glucose 6-phosphate (R01786, EC 2.7.1.2). Catalysed by glucokinase: Echvi_3311, Echvi_3420, Echvi_3894.
  alpha-D-Glucose <=> alpha-D-Glucose 6-phosphate. Polyphosphate + alpha-D-Glucose <=> Polyphosphate + alpha-D-Glucose 6-phosphate (R02189, EC 2.7.1.63). Catalysed by polyphosphate glucokinase: Echvi_1909.
  N-Acetylornithine <=> N-Acetyl-L-glutamate 5-semialdehyde. N-Acetylornithine + 2-Oxoglutarate <=> N-Acetyl-L-glutamate 5-semialdehyde + L-Glutamate (R02283, EC 2.6.1.11). Catalysed by acetylornithine/N-succinyldiaminopimelate aminotransferase: Echvi_3848.
  Prunasin <=> Mandelonitrile. Prunasin + H2O <=> Mandelonitrile + D-Glucose (R02558, EC 3.2.1.21). Catalysed by beta-glucosidase: Echvi_0398, Echvi_2491, Echvi_2675.
  Prunasin <=> Amygdalin. Prunasin + D-Glucose <=> Amygdalin + H2O (R02985, EC 3.2.1.21). Catalysed by beta-glucosidase: Echvi_0398, Echvi_2491, Echvi_2675.
  (S)-3-Hydroxybutanoyl-CoA <=> Crotonoyl-CoA. (S)-3-Hydroxybutanoyl-CoA <=> Crotonoyl-CoA + H2O (R03026, EC 4.2.1.150). Catalysed by short-chain-enoyl-CoA hydratase: Echvi_4069.
  5-Phosphoribosylamine <=> 5'-Phosphoribosylglycinamide. ATP + 5-Phosphoribosylamine + Glycine <=> ADP + Orthophosphate + 5'-Phosphoribosylglycinamide (R04144, EC 6.3.4.13). Catalysed by phosphoribosylamine---glycine ligase: Echvi_0167.
  5'-Phosphoribosylglycinamide <=> 5'-Phosphoribosyl-N-formylglycinamide. 10-Formyltetrahydrofolate + 5'-Phosphoribosylglycinamide <=> Tetrahydrofolate + 5'-Phosphoribosyl-N-formylglycinamide (R04325, EC 2.1.2.2). Catalysed by phosphoribosylglycinamide formyltransferase 1: Echvi_1470.
  5'-Phosphoribosyl-N-formylglycinamide <=> 2-(Formamido)-N1-(5'-phosphoribosyl)acetamidine. ATP + 5'-Phosphoribosyl-N-formylglycinamide + L-Glutamine + H2O <=> ADP + Orthophosphate + 2-(Formamido)-N1-(5'-phosphoribosyl)acetamidine + L-Glutamate (R04463, EC 6.3.5.3). Catalysed by phosphoribosylformylglycinamidine synthase: Echvi_4428.
  2-(Formamido)-N1-(5'-phosphoribosyl)acetamidine <=> Aminoimidazole ribotide. ATP + 2-(Formamido)-N1-(5'-phosphoribosyl)acetamidine <=> ADP + Orthophosphate + Aminoimidazole ribotide (R04208, EC 6.3.3.1). Catalysed by phosphoribosylformylglycinamidine cyclo-ligase: Echvi_0734.
  Aminoimidazole ribotide <=> 5-Carboxyamino-1-(5-phospho-D-ribosyl)imidazole. ATP + Aminoimidazole ribotide + HCO3- <=> ADP + Orthophosphate + 5-Carboxyamino-1-(5-phospho-D-ribosyl)imidazole (R07404, EC 6.3.4.18). Catalysed by 5-(carboxyamino)imidazole ribonucleotide synthase: Echvi_0884.
  5-Carboxyamino-1-(5-phospho-D-ribosyl)imidazole <=> 1-(5-Phospho-D-ribosyl)-5-amino-4-imidazolecarboxylate (R07405, EC 5.4.99.18). Catalysed by 5-(carboxyamino)imidazole ribonucleotide mutase: Echvi_0885.
  1-(5-Phospho-D-ribosyl)-5-amino-4-imidazolecarboxylate <=> 1-(5'-Phosphoribosyl)-5-amino-4-(N-succinocarboxamide)-imidazole. ATP + 1-(5-Phospho-D-ribosyl)-5-amino-4-imidazolecarboxylate + L-Aspartate <=> ADP + Orthophosphate + 1-(5'-Phosphoribosyl)-5-amino-4-(N-succinocarboxamide)-imidazole (R04591, EC 6.3.2.6). Catalysed by phosphoribosylaminoimidazole-succinocarboxamide synthase: Echvi_3707.
  1-(5'-Phosphoribosyl)-5-amino-4-(N-succinocarboxamide)-imidazole <=> 1-(5'-Phosphoribosyl)-5-amino-4-imidazolecarboxamide. 1-(5'-Phosphoribosyl)-5-amino-4-(N-succinocarboxamide)-imidazole <=> Fumarate + 1-(5'-Phosphoribosyl)-5-amino-4-imidazolecarboxamide (R04559, EC 4.3.2.2). Catalysed by adenylosuccinate lyase: Echvi_0365.
  1-(5'-Phosphoribosyl)-5-amino-4-imidazolecarboxamide <=> 1-(5'-Phosphoribosyl)-5-formamido-4-imidazolecarboxamide. 10-Formyltetrahydrofolate + 1-(5'-Phosphoribosyl)-5-amino-4-imidazolecarboxamide <=> Tetrahydrofolate + 1-(5'-Phosphoribosyl)-5-formamido-4-imidazolecarboxamide (R04560, EC 2.1.2.3). Catalysed by phosphoribosylaminoimidazolecarboxamide formyltransferase / IMP cyclohydrolase: Echvi_1469.
  2-Octaprenyl-6-methoxy-1,4-benzoquinone <=> 2-Octaprenyl-3-methyl-6-methoxy-1,4-benzoquinone. 2-Octaprenyl-6-methoxy-1,4-benzoquinone + S-Adenosyl-L-methionine <=> 2-Octaprenyl-3-methyl-6-methoxy-1,4-benzoquinone + S-Adenosyl-L-homocysteine (R04990). Catalysed by demethylmenaquinone methyltransferase / 2-methoxy-6-polyprenyl-1,4-benzoquinol methylase: Echvi_1822.
  D-Fructose <=> D-Fructose 6-phosphate. ATP + D-Fructose <=> ADP + D-Fructose 6-phosphate (R00760, EC 2.7.1.4). Catalysed by fructokinase: Echvi_2804.
  Sucrose <=> D-Fructose. Sucrose + H2O <=> D-Fructose + D-Glucose (R00801, EC 3.2.1.20). Catalysed by alpha-glucosidase: Echvi_1571, Echvi_2842.
  UDP-glucose <=> alpha,alpha'-Trehalose 6-phosphate. UDP-glucose + alpha-D-Glucose 6-phosphate <=> UDP + alpha,alpha'-Trehalose 6-phosphate (R02737, EC 2.4.1.15). Catalysed by trehalose 6-phosphate synthase/phosphatase: Echvi_2021.
  alpha,alpha'-Trehalose 6-phosphate <=> alpha,alpha-Trehalose. alpha,alpha'-Trehalose 6-phosphate + H2O <=> alpha,alpha-Trehalose + Orthophosphate (R02778, EC 3.1.3.12). Catalysed by trehalose 6-phosphate synthase/phosphatase: Echvi_2021.
  (S)-3-Methyl-2-oxopentanoic acid + Enzyme N6-(lipoyl)lysine <=> [Dihydrolipoyllysine-residue (2-methylpropanoyl)transferase] S-(2-methylbutanoyl)dihydrolipoyllysine + CO2 (R04225, EC 1.2.4.4). Catalysed by 2-oxoisovalerate dehydrogenase E1 component: Echvi_1750.
  Prephytoene diphosphate <=> all-trans-Phytoene + Diphosphate (R07270, EC 2.5.1.32). Catalysed by 15-cis-phytoene synthase: Echvi_1478.
  Enzyme N6-(dihydrolipoyl)lysine + NAD+ <=> Enzyme N6-(lipoyl)lysine + NADH + H+ (R07618, EC 1.8.1.4). Catalysed by dihydrolipoyl dehydrogenase: Echvi_0770, Echvi_4609.

## Other genes on the map
  Echvi_0282: hypothetical protein [K21162]
  Echvi_3749: hypothetical protein [K21162]
  Echvi_3895: hypothetical protein [K21162]

## Modules complete in this genome
  Lysine biosynthesis, DAP aminotransferase pathway, aspartate => lysine (M00527)
  Valine/isoleucine biosynthesis, pyruvate => valine / 2-oxobutanoate => isoleucine (M00019)
  Tryptophan biosynthesis, chorismate => tryptophan (M00023)
  Histidine biosynthesis, PRPP => histidine (M00026)
  Threonine biosynthesis, aspartate => homoserine => threonine (M00018)
  Heme biosynthesis, plants and bacteria, glutamate => heme (M00121)
  Lycopene biosynthesis, geranylgeranyl-PP => lycopene (M00097)
  Leucine biosynthesis, 2-oxoisovalerate => 2-oxoisocaproate (M00432)
  dTDP-L-Rha biosynthesis, Glc-1P => dTDP-L-Rha (M00793)
  Astaxanthin biosynthesis, beta-carotene => astaxanthin (M01044)
